Nucleotide salvage pathway in Dorea formicigenerans 4 6 53AFAA
Subsystem of AGORA2 Dorea formicigenerans 4 6 53AFAA, a genome-scale metabolic model of Dorea formicigenerans 4 6 53AFAA, version 2.01. It holds 4 reactions and 5 genes.

reaction | equation | compartment | EC | gene rule | PMID
Adenine Phosphoribosyltransferase | Adenine + 5-Phospho-alpha-D-ribose 1-diphosphate => AMP + Diphosphate | cytosol | 2.4.2.7, 2.4.2.8 | HMPREF9457_RS04510 or WP_005337746.1 | -
Guanine Phosphoribosyltransferase | Guanine + 5-Phospho-alpha-D-ribose 1-diphosphate => GMP + Diphosphate | cytosol | 2.4.2.22, 2.4.2.7, 2.4.2.8 | HMPREF9457_RS03355 | -
Hypoxanthine Phosphoribosyltransferase (Hypoxanthine) | Hypoxanthine + 5-Phospho-alpha-D-ribose 1-diphosphate => IMP + Diphosphate | cytosol | 2.4.2.8 | HMPREF9457_RS03355 | -
uracil phosphoribosyltransferase | 5-Phospho-alpha-D-ribose 1-diphosphate + uracil => Diphosphate + UMP | cytosol | 2.4.2.9 | (HMPREF9457_RS15960 or WP_005341874.1) and unknown gene | -

Genes: HMPREF9457_RS04510, WP_005337746.1, HMPREF9457_RS03355, HMPREF9457_RS15960, WP_005341874.1